Pathway: Microbial metabolism in diverse environments - Lactobacillus delbrueckii subsp. bulgaricus ATCC BAA-365
KEGG pathway lbu01120
Organism: Lactobacillus delbrueckii subsp. bulgaricus ATCC BAA-365 (Prokaryotes > Bacteria > Bacilli > Lactobacillus)
Projected from a reference pathway through KEGG orthologs, so not all of it need apply to this organism.
Class: Pathway map

## Pentose phosphate pathway, oxidative phase, glucose-6P => ribulose-5P (module M00006, complete in this genome)
1. beta-D-Glucose 6-phosphate <=> D-Glucono-1,5-lactone 6-phosphate. beta-D-Glucose 6-phosphate + NADP+ <=> D-Glucono-1,5-lactone 6-phosphate + NADPH + H+ (R02736, EC 1.1.1.363, 1.1.1.49). Catalysed by glucose-6-phosphate 1-dehydrogenase: LBUL_1490. Alternatively: beta-D-Glucose 6-phosphate + NAD+ <=> D-Glucono-1,5-lactone 6-phosphate + NADH + H+ (R10907, EC 1.1.1.363). Catalysed by glucose-6-phosphate 1-dehydrogenase: LBUL_1490.
2. D-Glucono-1,5-lactone 6-phosphate <=> 6-Phospho-D-gluconate. D-Glucono-1,5-lactone 6-phosphate + H2O <=> 6-Phospho-D-gluconate (R02035, EC 3.1.1.31). Catalysed by 6-phosphogluconolactonase: LBUL_0524.
3. 6-Phospho-D-gluconate <=> D-Ribulose 5-phosphate. 6-Phospho-D-gluconate + NADP+ <=> D-Ribulose 5-phosphate + CO2 + NADPH + H+ (R01528, EC 1.1.1.44). Catalysed by 6-phosphogluconate dehydrogenase: LBUL_2033. Alternatively: 6-Phospho-D-gluconate + NAD+ <=> D-Ribulose 5-phosphate + CO2 + NADH + H+ (R10221, EC 1.1.1.343). Catalysed by 6-phosphogluconate dehydrogenase: LBUL_2033.

## Phosphate acetyltransferase-acetate kinase pathway, acetyl-CoA => acetate (module M00579, complete in this genome)
1. Acetyl-CoA <=> Acetyl phosphate. Acetyl-CoA + Orthophosphate <=> CoA + Acetyl phosphate (R00230, EC 2.3.1.8). Catalysed by phosphate acetyltransferase: LBUL_0574.
2. Acetyl phosphate <=> Acetate. ATP + Acetate <=> ADP + Acetyl phosphate (R00315, EC 2.7.2.1). Catalysed by acetate kinase: LBUL_0618.

## Pentose phosphate pathway (Pentose phosphate cycle) (module M00004, partly present)
1. beta-D-Glucose 6-phosphate <=> D-Glucono-1,5-lactone 6-phosphate. Reaction R02736 (LBUL_1490), as in step 1 of module M00006. Alternatively: Reaction R10907 (LBUL_1490), as in step 1 of module M00006.
2. D-Glucono-1,5-lactone 6-phosphate <=> 6-Phospho-D-gluconate. Reaction R02035 (LBUL_0524), as in step 2 of module M00006.
3. 6-Phospho-D-gluconate <=> D-Ribulose 5-phosphate. Reaction R01528 (LBUL_2033), as in step 3 of module M00006. Alternatively: Reaction R10221 (LBUL_2033), as in step 3 of module M00006.
4. D-Ribulose 5-phosphate <=> D-Xylulose 5-phosphate (R01529, EC 5.1.3.1). Catalysed by ribulose-phosphate 3-epimerase: LBUL_0471.
5. From the product of step 3: D-Ribulose 5-phosphate <=> D-Ribose 5-phosphate. D-Ribose 5-phosphate <=> D-Ribulose 5-phosphate (R01056, EC 5.3.1.6). Catalysed by ribose 5-phosphate isomerase A: LBUL_0472.
6. D-Ribose 5-phosphate + D-Xylulose 5-phosphate <=> Sedoheptulose 7-phosphate + D-Glyceraldehyde 3-phosphate. Reaction R01641. No gene is listed for this step.
7. Sedoheptulose 7-phosphate + D-Glyceraldehyde 3-phosphate <=> D-Erythrose 4-phosphate + D-Fructose 6-phosphate. Reaction R08575. No gene is listed for this step.
8. D-Erythrose 4-phosphate + D-Xylulose 5-phosphate <=> D-Fructose 6-phosphate + D-Glyceraldehyde 3-phosphate. Reaction R01067. No gene is listed for this step.
9. D-Fructose 6-phosphate <=> alpha-D-Glucose 6-phosphate. alpha-D-Glucose 6-phosphate <=> D-Fructose 6-phosphate (R13199, EC 5.3.1.9). Catalysed by glucose-6-phosphate isomerase: LBUL_0625.
10. alpha-D-Glucose 6-phosphate <=> beta-D-Glucose 6-phosphate (R02739, EC 5.3.1.9). Catalysed by glucose-6-phosphate isomerase: LBUL_0625.

## Reductive pentose phosphate cycle (Calvin cycle) (module M00165, partly present)
1. CO2 + D-Ribulose 1,5-bisphosphate <=> 3-Phospho-D-glycerate. Reaction R00024. No gene is listed for this step.
2. 3-Phospho-D-glycerate <=> 3-Phospho-D-glyceroyl phosphate. ATP + 3-Phospho-D-glycerate <=> ADP + 3-Phospho-D-glyceroyl phosphate (R01512, EC 2.7.2.3). Catalysed by phosphoglycerate kinase: LBUL_0568.
3. 3-Phospho-D-glyceroyl phosphate <=> D-Glyceraldehyde 3-phosphate. D-Glyceraldehyde 3-phosphate + Orthophosphate + NAD+ <=> 3-Phospho-D-glyceroyl phosphate + NADH + H+ (R01061, EC 1.2.1.12). Catalysed by glyceraldehyde 3-phosphate dehydrogenase (phosphorylating): LBUL_0567.
4. D-Glyceraldehyde 3-phosphate <=> Glycerone phosphate (R01015, EC 5.3.1.1). Catalysed by triosephosphate isomerase (TIM): LBUL_0569.
5. D-Glyceraldehyde 3-phosphate + Glycerone phosphate <=> D-Fructose 1,6-bisphosphate. D-Fructose 1,6-bisphosphate <=> Glycerone phosphate + D-Glyceraldehyde 3-phosphate (R01068, EC 4.1.2.13). Catalysed by fructose-bisphosphate aldolase, class II: LBUL_1433.
6. D-Fructose 1,6-bisphosphate <=> D-Fructose 6-phosphate. Reaction R00762. No gene is listed for this step.
7. D-Fructose 6-phosphate + D-Glyceraldehyde 3-phosphate <=> D-Erythrose 4-phosphate + D-Xylulose 5-phosphate. Reaction R01067. No gene is listed for this step.
8. D-Erythrose 4-phosphate + Glycerone phosphate <=> Sedoheptulose 1,7-bisphosphate. Sedoheptulose 1,7-bisphosphate <=> Glycerone phosphate + D-Erythrose 4-phosphate (R01829, EC 4.1.2.13). Catalysed by fructose-bisphosphate aldolase, class II: LBUL_1433.
9. From the product of step 7: D-Erythrose 4-phosphate + D-Fructose 6-phosphate <=> Sedoheptulose 7-phosphate + D-Glyceraldehyde 3-phosphate. Reaction R08575. No gene is listed for this step.
10. From the product of step 8: Sedoheptulose 1,7-bisphosphate <=> Sedoheptulose 7-phosphate. Reaction R01845. No gene is listed for this step.
11. Sedoheptulose 7-phosphate + D-Glyceraldehyde 3-phosphate <=> D-Ribose 5-phosphate + D-Xylulose 5-phosphate. Reaction R01641. No gene is listed for this step.
12. D-Ribose 5-phosphate <=> D-Ribulose 5-phosphate. Reaction R01056 (LBUL_0472), as in step 5 of module M00004.
13. From the product of step 11: D-Xylulose 5-phosphate <=> D-Ribulose 5-phosphate. Reaction R01529 (LBUL_0471), as in step 4 of module M00004.
14. D-Ribulose 5-phosphate <=> D-Ribulose 1,5-bisphosphate. Reaction R01523. No gene is listed for this step.

## Further reactions
* Acetyl-CoA <=> Malonyl-CoA. ATP + Acetyl-CoA + HCO3- <=> ADP + Orthophosphate + Malonyl-CoA (R00742, EC 6.4.1.2). Catalysed by acetyl-CoA carboxylase, biotin carboxylase subunit: LBUL_0825; acetyl-CoA carboxylase carboxyl transferase subunit alpha: LBUL_0827; acetyl-CoA carboxylase carboxyl transferase subunit beta: LBUL_0826; acetyl-CoA carboxylase biotin carboxyl carrier protein: LBUL_0823.
* Fumarate <=> (S)-Malate. (S)-Malate <=> Fumarate + H2O (R01082, EC 4.2.1.2). Catalysed by fumarate hydratase, class II: LBUL_1930.
* Acetoacetyl-CoA <=> Acetyl-CoA. 2 Acetyl-CoA <=> CoA + Acetoacetyl-CoA (R00238, EC 2.3.1.9). Catalysed by acetyl-CoA C-acetyltransferase: LBUL_0804.
* 2-Hydroxymuconate <=> gamma-Oxalocrotonate (R03966, EC 5.3.2.6). Catalysed by 4-oxalocrotonate tautomerase: LBUL_0042.
* 2-Hydroxy-5-methyl-cis,cis-muconate <=> 2-Oxo-5-methyl-cis-muconate (R05389, EC 5.3.2.6). Catalysed by 4-oxalocrotonate tautomerase: LBUL_0042.
* Phosphoenolpyruvate <=> Oxaloacetate. Orthophosphate + Oxaloacetate <=> H2O + Phosphoenolpyruvate + CO2 (R00345, EC 4.1.1.31). Catalysed by phosphoenolpyruvate carboxylase: LBUL_0443.
* D-Glycerate <=> 2-Phospho-D-glycerate. D-Glycerate + ATP <=> 2-Phospho-D-glycerate + ADP (R08572, EC 2.7.1.165). Catalysed by glycerate 2-kinase: LBUL_0949.
* 2-Phospho-D-glycerate <=> Phosphoenolpyruvate. 2-Phospho-D-glycerate <=> Phosphoenolpyruvate + H2O (R00658, EC 4.2.1.11). Catalysed by enolase 1/2/3: LBUL_1209.
* Formate + Tetrahydrofolate <=> 10-Formyltetrahydrofolate. Tetrahydrofolate + Formate + ATP <=> ADP + Orthophosphate + 10-Formyltetrahydrofolate (R00943, EC 6.3.4.3). Catalysed by formate--tetrahydrofolate ligase: LBUL_0928.
* 10-Formyltetrahydrofolate <=> 5,10-Methenyltetrahydrofolate. 5,10-Methenyltetrahydrofolate + H2O <=> 10-Formyltetrahydrofolate + H+ (R01655, EC 3.5.4.9). Catalysed by methylenetetrahydrofolate dehydrogenase (NADP+) / methenyltetrahydrofolate cyclohydrolase: LBUL_1320.
* 5,10-Methenyltetrahydrofolate <=> 5,10-Methylenetetrahydrofolate. 5,10-Methylenetetrahydrofolate + NADP+ <=> 5,10-Methenyltetrahydrofolate + NADPH (R01220, EC 1.5.1.5). Catalysed by methylenetetrahydrofolate dehydrogenase (NADP+) / methenyltetrahydrofolate cyclohydrolase: LBUL_1320.
* 5,10-Methylenetetrahydrofolate <=> 5-Methyltetrahydrofolate. 5-Methyltetrahydrofolate + NAD+ <=> 5,10-Methylenetetrahydrofolate + NADH + H+ (R07168, EC 1.5.1.54). Catalysed by methylenetetrahydrofolate reductase (NADH): LBUL_1231.
* L-Aspartate <=> 4-Phospho-L-aspartate. ATP + L-Aspartate <=> ADP + 4-Phospho-L-aspartate (R00480, EC 2.7.2.4). Catalysed by aspartate kinase: LBUL_1258.
* 4-Phospho-L-aspartate <=> L-Aspartate 4-semialdehyde. L-Aspartate 4-semialdehyde + Orthophosphate + NADP+ <=> 4-Phospho-L-aspartate + NADPH + H+ (R02291, EC 1.2.1.11). Catalysed by aspartate-semialdehyde dehydrogenase: LBUL_1257.
* D-Fructose 6-phosphate <=> D-Fructose 1,6-bisphosphate. ATP + D-Fructose 6-phosphate <=> ADP + D-Fructose 1,6-bisphosphate (R00756, EC 2.7.1.11). Catalysed by 6-phosphofructokinase 1: LBUL_0761; ATP-dependent phosphofructokinase / diphosphate-dependent phosphofructokinase: LBUL_1642.
* Pyruvate <=> Phosphoenolpyruvate. ATP + Pyruvate <=> ADP + Phosphoenolpyruvate (R00200, EC 2.7.1.40). Catalysed by pyruvate kinase: LBUL_0762.
* D-Glyceraldehyde 3-phosphate <=> 3-Phospho-D-glycerate. D-Glyceraldehyde 3-phosphate + NADP+ + H2O <=> 3-Phospho-D-glycerate + NADPH + H+ (R01058, EC 1.2.1.9). Catalysed by glyceraldehyde-3-phosphate dehydrogenase (NADP+): LBUL_1096.
* D-Fructose 6-phosphate <=> D-Erythrose 4-phosphate. D-Fructose 6-phosphate + Orthophosphate <=> Acetyl phosphate + D-Erythrose 4-phosphate + H2O (R00761, EC 4.1.2.22). Catalysed by xylulose-5-phosphate/fructose-6-phosphate phosphoketolase: LBUL_0475.
* D-Fructose 6-phosphate <=> D-Fructose 1,6-bisphosphate. Diphosphate + D-Fructose 6-phosphate <=> Orthophosphate + D-Fructose 1,6-bisphosphate (R00764, EC 2.7.1.90). Catalysed by ATP-dependent phosphofructokinase / diphosphate-dependent phosphofructokinase: LBUL_1642.
* D-Ribose 5-phosphate <=> 5-Phospho-alpha-D-ribose 1-diphosphate. ATP + D-Ribose 5-phosphate <=> AMP + 5-Phospho-alpha-D-ribose 1-diphosphate (R01049, EC 2.7.6.1). Catalysed by ribose-phosphate pyrophosphokinase: LBUL_0156, LBUL_0305.
* L-Serine <=> O-Acetyl-L-serine. L-Serine + Acetyl-CoA <=> O-Acetyl-L-serine + CoA (R00586, EC 2.3.1.30). Catalysed by serine O-acetyltransferase: LBUL_0089, LBUL_1353.
* Hydrogen sulfide + O-Acetyl-L-serine <=> Acetate + L-Cysteine. O-Acetyl-L-serine + Hydrogen sulfide <=> L-Cysteine + Acetate (R00897, EC 2.5.1.47). Catalysed by cysteine synthase: LBUL_1235, LBUL_1354.
* 2-Phospho-D-glycerate <=> 3-Phospho-D-glycerate (R01518, EC 5.4.2.11). Catalysed by 2,3-bisphosphoglycerate-dependent phosphoglycerate mutase: LBUL_0203, LBUL_1608.
* alpha-D-Glucose 6-phosphate <=> beta-D-Fructose 6-phosphate (R02740, EC 5.3.1.9). Catalysed by glucose-6-phosphate isomerase: LBUL_0625.
* Ammonia <=> L-Glutamine. ATP + L-Glutamate + Ammonia <=> ADP + Orthophosphate + L-Glutamine (R00253, EC 6.3.1.2). Catalysed by glutamine synthetase: LBUL_1368.
* 3'-Phosphoadenylyl sulfate <=> Adenylyl sulfate. 3'-Phosphoadenylyl sulfate + H2O <=> Adenylyl sulfate + Orthophosphate (R00508, EC 3.1.3.7). Catalysed by bifunctional oligoribonuclease and PAP phosphatase NrnA: LBUL_1488.
* Thiosulfate <=> Sulfite. Thiosulfate + Cyanide ion <=> Sulfite + Thiocyanate (R01931, EC 2.8.1.1). Catalysed by thiosulfate sulfurtransferase: LBUL_1071.
* D-Glucose 1-phosphate <=> UDP-glucose. UTP + D-Glucose 1-phosphate <=> Diphosphate + UDP-glucose (R00289, EC 2.7.7.9). Catalysed by UTP--glucose-1-phosphate uridylyltransferase: LBUL_0498.
* (R)-Lactate <=> Pyruvate. (R)-Lactate + NAD+ <=> Pyruvate + NADH + H+ (R00704, EC 1.1.1.28). Catalysed by D-lactate dehydrogenase: LBUL_0084, LBUL_0917.
* D-Fructose 1-phosphate <=> Glycerone phosphate. D-Fructose 1-phosphate <=> Glycerone phosphate + D-Glyceraldehyde (R02568, EC 4.1.2.13). Catalysed by fructose-bisphosphate aldolase, class II: LBUL_1433.
* beta-D-Glucose <=> beta-D-Glucose 6-phosphate. ATP + beta-D-Glucose <=> ADP + beta-D-Glucose 6-phosphate (R01600, EC 2.7.1.2). Catalysed by glucokinase: LBUL_0099.
* alpha-D-Glucose <=> alpha-D-Glucose 6-phosphate. ATP + alpha-D-Glucose <=> ADP + alpha-D-Glucose 6-phosphate (R01786, EC 2.7.1.2). Catalysed by glucokinase: LBUL_0099.
* D-Glucose 1-phosphate <=> alpha-D-Glucose 6-phosphate (R00959, EC 5.4.2.2). Catalysed by phosphoglucomutase: LBUL_1643.
* Benzoyl phosphate <=> Benzoate. Benzoyl phosphate + H2O <=> Benzoate + Orthophosphate (R01421, EC 3.6.1.7). Catalysed by acylphosphatase: LBUL_1386.
* L-Homoserine <=> O-Phospho-L-homoserine. ATP + L-Homoserine <=> ADP + O-Phospho-L-homoserine (R01771, EC 2.7.1.39). Catalysed by homoserine kinase: LBUL_1630.
* O-Phospho-L-homoserine <=> L-Threonine. O-Phospho-L-homoserine + H2O <=> L-Threonine + Orthophosphate (R01466, EC 4.2.3.1). Catalysed by threonine synthase: LBUL_1631.
* L-Homoserine <=> L-Aspartate 4-semialdehyde. L-Homoserine + NAD+ <=> L-Aspartate 4-semialdehyde + NADH + H+ (R01773, EC 1.1.1.3). Catalysed by homoserine dehydrogenase: LBUL_1259.
* L-Homoserine <=> L-Aspartate 4-semialdehyde. L-Homoserine + NADP+ <=> L-Aspartate 4-semialdehyde + NADPH + H+ (R01775, EC 1.1.1.3). Catalysed by homoserine dehydrogenase: LBUL_1259.
* L-Homoserine <=> O-Succinyl-L-homoserine. Succinyl-CoA + L-Homoserine <=> CoA + O-Succinyl-L-homoserine (R01777, EC 2.3.1.46). Catalysed by homoserine O-succinyltransferase/O-acetyltransferase: LBUL_0089, LBUL_1353.
* (S)-Lactate <=> Pyruvate. (S)-Lactate + NAD+ <=> Pyruvate + NADH + H+ (R00703, EC 1.1.1.27). Catalysed by L-lactate dehydrogenase: LBUL_0077, LBUL_0100.
* meso-2,6-Diaminoheptanedioate <=> L-Lysine. meso-2,6-Diaminoheptanedioate <=> L-Lysine + CO2 (R00451, EC 4.1.1.20). Catalysed by diaminopimelate decarboxylase: LBUL_1181.
* D-Fructose <=> D-Fructose 1-phosphate. Protein N(pi)-phospho-L-histidine + D-Fructose <=> Protein histidine + D-Fructose 1-phosphate (R03232, EC 2.7.1.202). Catalysed by fructose PTS system EIIBC or EIIC component: LBUL_1887.
* scyllo-Inositol <=> 2,4,6/3,5-Pentahydroxycyclohexanone. scyllo-Inositol + NADP+ <=> 2,4,6/3,5-Pentahydroxycyclohexanone + NADPH + H+ (R09954, EC 1.1.1.-). Catalysed by scyllo-inositol 2-dehydrogenase (NADP+): LBUL_0201.

## Modules complete in this genome
* Pentose phosphate pathway, oxidative phase, glucose-6P => ribulose-5P (M00006)
* Phosphate acetyltransferase-acetate kinase pathway, acetyl-CoA => acetate (M00579)
